Lysine metabolism in an organism or community that the file does not name
Subsystem of SRR9205544.asm1 (Gibbons-Lab/2021_microbiome_course_data), a genome-scale metabolic model of an organism or community that the file does not name. It holds 10 reactions and 4 genes.
The model file names no subsystems; reactions are grouped by the subsystem or pathway that their identifiers have in BiGG, VMH, KEGG or MetaCyc, so a group may be only a fragment of its pathway.

reaction | equation | compartment | EC | gene rule | PMID
Cadaverine aminotranferase | 1,5-Diaminopentane + 2-Oxoglutarate → L-Glutamate + H2O + H+ + Piperideine | cytosol | - | - | -
5-aminopentanoate:2-oxoglutarate aminotransferase | 5-Aminopentanoate + 2-Oxoglutarate ⇌ L-Glutamate + 5-Oxopentanoate | cytosol | 2.6.1.48 | k141_51_244 | -
Glutarate-semialdehyde:NAD+ oxidoreductase | H2O + NAD+ + 5-Oxopentanoate ⇌ Glutarate + 2 H+ + NADH | cytosol | 1.2.1.20 | - | -
Glutaryl-CoA synthetase | ATP + CoA + Glutarate → ADP + Glutaryl-CoA mitochondria + Phosphate | cytosol | 6.2.1.6 | k141_14_121 | -
Glutaryl CoAdihydrolipoamide S succinyltransferase | S-Glutaryldihydrolipoamide + CoA ⇌ Dihydrolipoamide + Glutaryl-CoA mitochondria | cytosol | 2.3.1.61 | k141_15_42 | -
Glutarate hydroxylase | 2-Oxoglutarate + Glutarate + O2 → (S)-2-Hydroxyglutarate + CO2 + Succinate | cytosol | - | - | -
Piperideine dehydrogenase | 2 H2O + NAD+ + Piperideine → 5-Aminopentanoate + H+ + NADH | cytosol | 1.5.1 | - | -
Lysine oxygenase | L-Lysine + O2 → 5-Aminopentanamide + CO2 + H2O + H+ | cytosol | 1.13.12.2 | - | -
5 aminopentanamide amidohydrolase | 5-Aminopentanamide + H2O + H+ → 5-Aminopentanoate + Ammonium | cytosol | - | k141_14_131 | -
2 Oxoadipatelipoamde 2 oxidoreductase decarboxylating and acceptor succinylating | 2 Oxoadipate + H+ + Lipoamide → S-Glutaryldihydrolipoamide + CO2 | cytosol | 1.2.4.2 | k141_15_42 | -